One subsystem of 2015_10_15_model (marichards/methanococcus), a genome-scale metabolic model of an organism or community that the file does not name: 3 reactions and 2 genes.

1. ATP:acetate phosphotransferase, EC 2.7.2.1, 2.7.2.15
   ADP + Acetylphosphate -> H+ + Acetate + ATP  (cytosol)

2. Acetate:CoA ligase (AMP-forming), EC 6.2.1.1
   H+ + CoA + Acetate + ATP -> Acetyl-CoA + PPi + AMP  (cytosol)
   Genes: mmp0148

3. Acetate:CoA ligase (ADP-forming), EC 6.2.1.13
   CoA + Acetate + ATP -> Acetyl-CoA + Phosphate + ADP  (cytosol)
   Genes: mmp0253

Subsystem: Pyruvate Metabolism II: Acetyl-CoA, Acetogenesis from Pyruvate